Pathway: Biosynthesis of amino acids - Lentilactobacillus terminaliae
KEGG pathway ltm01230
Organism: Lentilactobacillus terminaliae (Prokaryotes > Bacteria > Bacilli > Lentilactobacillus)
Derived from the reference map by orthology, which does not show that the pathway is active here.
Only part of this genome's gene assignments is listed here.
Class: Pathway map

Lysine biosynthesis, acetyl-DAP pathway, aspartate => lysine (module M00525, complete in this genome)
1. L-Aspartate => 4-Phospho-L-aspartate. Reaction R00480.
2. 4-Phospho-L-aspartate => L-Aspartate 4-semialdehyde. Reaction R02291.
3. L-Aspartate 4-semialdehyde => (2S,4S)-4-Hydroxy-2,3,4,5-tetrahydrodipicolinate. L-Aspartate 4-semialdehyde + Pyruvate <=> (2S,4S)-4-Hydroxy-2,3,4,5-tetrahydrodipicolinate + H2O (R10147, EC 4.3.3.7). Catalysed by 4-hydroxy-tetrahydrodipicolinate synthase: dapA (O0236_001575).
4. (2S,4S)-4-Hydroxy-2,3,4,5-tetrahydrodipicolinate => 2,3,4,5-Tetrahydrodipicolinate. 2,3,4,5-Tetrahydrodipicolinate + NAD+ + H2O <=> (2S,4S)-4-Hydroxy-2,3,4,5-tetrahydrodipicolinate + NADH + H+ (R04198, EC 1.17.1.8). Catalysed by 4-hydroxy-tetrahydrodipicolinate reductase: dapB (O0236_001580). Alternatively: 2,3,4,5-Tetrahydrodipicolinate + NADP+ + H2O <=> (2S,4S)-4-Hydroxy-2,3,4,5-tetrahydrodipicolinate + NADPH + H+ (R04199, EC 1.17.1.8). Catalysed by 4-hydroxy-tetrahydrodipicolinate reductase: dapB.
5. 2,3,4,5-Tetrahydrodipicolinate => N-Acetyl-L-2-amino-6-oxopimelate. 2,3,4,5-Tetrahydrodipicolinate + Acetyl-CoA + H2O <=> N-Acetyl-L-2-amino-6-oxopimelate + CoA (R04364, EC 2.3.1.89). Catalysed by tetrahydrodipicolinate N-acetyltransferase: dapD (O0236_001565).
6. N-Acetyl-L-2-amino-6-oxopimelate => N6-Acetyl-LL-2,6-diaminoheptanedioate. Reaction R04467.
7. N6-Acetyl-LL-2,6-diaminoheptanedioate => LL-2,6-Diaminoheptanedioate. Reaction R02733.
8. LL-2,6-Diaminoheptanedioate <=> meso-2,6-Diaminoheptanedioate (R02735, EC 5.1.1.7). Catalysed by diaminopimelate epimerase: dapF (O0236_001550).
9. meso-2,6-Diaminoheptanedioate => L-Lysine. meso-2,6-Diaminoheptanedioate <=> L-Lysine + CO2 (R00451, EC 4.1.1.20). Catalysed by diaminopimelate decarboxylase: lysA (O0236_001560).

Glycolysis, core module involving three-carbon compounds (module M00002, complete in this genome)
1. Glycerone phosphate <=> D-Glyceraldehyde 3-phosphate. D-Glyceraldehyde 3-phosphate <=> Glycerone phosphate (R01015, EC 5.3.1.1). Catalysed by triosephosphate isomerase (TIM): tpiA (O0236_004115).
2. D-Glyceraldehyde 3-phosphate <=> 3-Phospho-D-glyceroyl phosphate. D-Glyceraldehyde 3-phosphate + Orthophosphate + NAD+ <=> 3-Phospho-D-glyceroyl phosphate + NADH + H+ (R01061, EC 1.2.1.12). Catalysed by glyceraldehyde 3-phosphate dehydrogenase (phosphorylating): gap (O0236_004105), gap (O0236_009260).
3. 3-Phospho-D-glyceroyl phosphate <=> 3-Phospho-D-glycerate. ATP + 3-Phospho-D-glycerate <=> ADP + 3-Phospho-D-glyceroyl phosphate (R01512, EC 2.7.2.3). Catalysed by phosphoglycerate kinase: pgk (O0236_004110).
4. 3-Phospho-D-glycerate <=> 2-Phospho-D-glycerate. Reaction R01518.
5. 2-Phospho-D-glycerate <=> Phosphoenolpyruvate. 2-Phospho-D-glycerate <=> Phosphoenolpyruvate + H2O (R00658, EC 4.2.1.11). Catalysed by enolase 1/2/3: eno (O0236_004120).
6. Phosphoenolpyruvate => Pyruvate. ATP + Pyruvate <=> ADP + Phosphoenolpyruvate (R00200, EC 2.7.1.40). Catalysed by pyruvate kinase: pyk (O0236_005590).

Proline biosynthesis, glutamate => proline (module M00015, complete in this genome)
1. L-Glutamate => L-Glutamyl 5-phosphate. ATP + L-Glutamate <=> ADP + L-Glutamyl 5-phosphate (R00239, EC 2.7.2.11). Catalysed by glutamate 5-kinase: proB (O0236_001510).
2. L-Glutamyl 5-phosphate => L-Glutamate 5-semialdehyde. Reaction R03313.
3. L-Glutamate 5-semialdehyde => (S)-1-Pyrroline-5-carboxylate. L-Glutamate 5-semialdehyde <=> (S)-1-Pyrroline-5-carboxylate + H2O (R03314). Non-enzymatic.
4. (S)-1-Pyrroline-5-carboxylate => L-Proline. L-Proline + NADP+ <=> (S)-1-Pyrroline-5-carboxylate + NADPH + H+ (R01251, EC 1.5.1.2). Catalysed by pyrroline-5-carboxylate reductase: proC (O0236_003535).

Pentose phosphate pathway, archaea, fructose-6P => ribose-5P (module M00580, complete in this genome)
1. D-Fructose 6-phosphate <=> D-arabino-Hex-3-ulose 6-phosphate. D-arabino-Hex-3-ulose 6-phosphate <=> D-Fructose 6-phosphate (R05339, EC 5.3.1.27). Catalysed by 6-phospho-3-hexuloisomerase: hxlB (O0236_001270).
2. D-arabino-Hex-3-ulose 6-phosphate <=> D-Ribulose 5-phosphate. Reaction R05338.
3. D-Ribulose 5-phosphate <=> D-Ribose 5-phosphate. D-Ribose 5-phosphate <=> D-Ribulose 5-phosphate (R01056, EC 5.3.1.6). Catalysed by ribose 5-phosphate isomerase A: rpiA (O0236_003640).

Shikimate pathway, phosphoenolpyruvate + erythrose-4P => chorismate (module M00022, partly present)
1. Phosphoenolpyruvate + D-Erythrose 4-phosphate => 2-Dehydro-3-deoxy-D-arabino-heptonate 7-phosphate. Phosphoenolpyruvate + D-Erythrose 4-phosphate + H2O <=> 2-Dehydro-3-deoxy-D-arabino-heptonate 7-phosphate + Orthophosphate (R01826, EC 2.5.1.54). Catalysed by 3-deoxy-7-phosphoheptulonate synthase: aroF (O0236_000265).
2. 2-Dehydro-3-deoxy-D-arabino-heptonate 7-phosphate => 3-Dehydroquinate. 2-Dehydro-3-deoxy-D-arabino-heptonate 7-phosphate <=> 3-Dehydroquinate + Orthophosphate (R03083, EC 4.2.3.4). Catalysed by 3-dehydroquinate synthase: aroB (O0236_000260).
3. 3-Dehydroquinate => 3-Dehydroshikimate. 3-Dehydroquinate <=> 3-Dehydroshikimate + H2O (R03084, EC 4.2.1.10). Catalysed by 3-dehydroquinate dehydratase I: aroD (O0236_001200).
4. 3-Dehydroshikimate => Shikimate. Reaction R02413.
5. Shikimate => Shikimate 3-phosphate. ATP + Shikimate <=> ADP + Shikimate 3-phosphate (R02412, EC 2.7.1.71). Catalysed by shikimate kinase: O0236_008370.
6. Shikimate 3-phosphate => 5-O-(1-Carboxyvinyl)-3-phosphoshikimate. Phosphoenolpyruvate + Shikimate 3-phosphate <=> Orthophosphate + 5-O-(1-Carboxyvinyl)-3-phosphoshikimate (R03460, EC 2.5.1.19). Catalysed by 3-phosphoshikimate 1-carboxyvinyltransferase: aroA (O0236_008380).
7. 5-O-(1-Carboxyvinyl)-3-phosphoshikimate => Chorismate. 5-O-(1-Carboxyvinyl)-3-phosphoshikimate <=> Chorismate + Orthophosphate (R01714, EC 4.2.3.5). Catalysed by chorismate synthase: aroC (O0236_008385).

Arginine biosynthesis, ornithine => arginine (module M00844, partly present)
1. Carbamoyl phosphate + L-Ornithine => L-Citrulline. Carbamoyl phosphate + L-Ornithine <=> Orthophosphate + L-Citrulline (R01398, EC 2.1.3.3). Catalysed by ornithine carbamoyltransferase: argF (O0236_009610).
2. L-Citrulline + L-Aspartate => N-(L-Arginino)succinate. Reaction R01954.
3. N-(L-Arginino)succinate => L-Arginine + Fumarate. N-(L-Arginino)succinate <=> Fumarate + L-Arginine (R01086, EC 4.3.2.1). Catalysed by argininosuccinate lyase: argH (O0236_007720).

Further reactions
L-Homoserine => O-Phospho-L-homoserine. ATP + L-Homoserine <=> ADP + O-Phospho-L-homoserine (R01771, EC 2.7.1.39). Catalysed by homoserine kinase: thrB (O0236_003585).
L-Homocysteine => L-Methionine. 5-Methyltetrahydropteroyltri-L-glutamate + L-Homocysteine <=> Tetrahydropteroyltri-L-glutamate + L-Methionine (R04405, EC 2.1.1.14). Catalysed by 5-methyltetrahydropteroyltriglutamate--homocysteine methyltransferase: metE (O0236_000780).
L-Methionine => S-Adenosyl-L-methionine. Orthophosphate + Diphosphate + S-Adenosyl-L-methionine <=> ATP + L-Methionine + H2O (R00177, EC 2.5.1.6). Catalysed by S-adenosylmethionine synthetase: metK (O0236_004290).
S-Adenosyl-L-homocysteine => S-Ribosyl-L-homocysteine. S-Adenosyl-L-homocysteine + H2O <=> S-Ribosyl-L-homocysteine + Adenine (R00194, EC 3.2.2.9). Catalysed by adenosylhomocysteine nucleosidase: O0236_007950.
1-(2-Carboxyphenylamino)-1-deoxy-D-ribulose 5-phosphate => Indoleglycerol phosphate. 1-(2-Carboxyphenylamino)-1-deoxy-D-ribulose 5-phosphate <=> Indoleglycerol phosphate + CO2 + H2O (R03508, EC 4.1.1.48). Catalysed by indole-3-glycerol phosphate synthase: trpC (O0236_000115).
Indoleglycerol phosphate => L-Tryptophan. L-Serine + Indoleglycerol phosphate <=> L-Tryptophan + D-Glyceraldehyde 3-phosphate + H2O (R02722, EC 4.2.1.20). Catalysed by tryptophan synthase alpha chain: trpA (O0236_000130).
D-Xylulose 5-phosphate <=> D-Ribulose 5-phosphate. D-Ribulose 5-phosphate <=> D-Xylulose 5-phosphate (R01529, EC 5.1.3.1). Catalysed by ribulose-phosphate 3-epimerase: rpe (O0236_005130).
3-Phosphonooxypyruvate <=> O-Phospho-L-serine. O-Phospho-L-serine + 2-Oxoglutarate <=> 3-Phosphonooxypyruvate + L-Glutamate (R04173, EC 2.6.1.52). Catalysed by phosphoserine aminotransferase: serC (O0236_000705).
D-Ribose 5-phosphate => 5-Phospho-alpha-D-ribose 1-diphosphate. ATP + D-Ribose 5-phosphate <=> AMP + 5-Phospho-alpha-D-ribose 1-diphosphate (R01049, EC 2.7.6.1). Catalysed by ribose-phosphate pyrophosphokinase: O0236_003295.
L-Aspartate => L-Asparagine. ATP + L-Aspartate + Ammonia <=> AMP + Diphosphate + L-Asparagine (R00483, EC 6.3.1.1). Catalysed by aspartate--ammonia ligase: asnA (O0236_002370).
L-Aspartate => L-Asparagine. ATP + L-Aspartate + L-Glutamine + H2O <=> AMP + Diphosphate + L-Asparagine + L-Glutamate (R00578, EC 6.3.5.4). Catalysed by asparagine synthase (glutamine-hydrolysing): asnB (O0236_004450).
L-Glutamate => L-Glutamine. ATP + L-Glutamate + Ammonia <=> ADP + Orthophosphate + L-Glutamine (R00253, EC 6.3.1.2). Catalysed by glutamine synthetase: glnA (O0236_004880).
Glycine <=> L-Serine. 5,10-Methylenetetrahydrofolate + Glycine + H2O <=> Tetrahydrofolate + L-Serine (R00945, EC 2.1.2.1). Catalysed by glycine hydroxymethyltransferase: glyA (O0236_006400).
(S)-1-Pyrroline-5-carboxylate => L-Proline. L-Proline + NAD+ <=> (S)-1-Pyrroline-5-carboxylate + NADH + H+ (R01248, EC 1.5.1.2). Catalysed by pyrroline-5-carboxylate reductase: proC.

Modules complete in this genome
Tryptophan biosynthesis, chorismate => tryptophan (M00023)
Glycolysis, core module involving three-carbon compounds (M00002)
PRPP biosynthesis, ribose-5P => PRPP (M00005)
Lysine biosynthesis, acetyl-DAP pathway, aspartate => lysine (M00525)
Proline biosynthesis, glutamate => proline (M00015)
Pentose phosphate pathway, archaea, fructose-6P => ribose-5P (M00580)
